One subsystem of Model Exported from COBRA Toolbox (hongzhonglu/yeast_GEM_multi_omics_analysis), a genome-scale metabolic model of Saccharomyces cerevisiae S288C: 3 reactions and 1 gene.

- hydrogen sulfide (s_0841) -> hydrogen sulfide (s_4263) in the cytoplasm. hydrogen sulfide transport, encoded by SOA1 [YIL166C]. Sulfur volatiles curation (PR #296)
- alkanesulfonate (s_4266) -> alkanesulfonate (s_4265) in the cytoplasm. alkanesulfonate transport, encoded by SOA1 [YIL166C]. Sulfur volatiles curation (PR #296)
- taurocholate (s_4268) -> taurocholate (s_4267) in the cytoplasm. taurocholate transport, encoded by SOA1 [YIL166C]. Sulfur volatiles curation (PR #296)

Subsystem: Transport[c, e]